Transport in an organism or community that the file does not name (part 1 of 3)
Subsystem of allOutput (diCenzo-GC/S_meliloti_pSymA_swapping), a genome-scale metabolic model of an organism or community that the file does not name. It holds 226 reactions and 434 genes.
The model file names no subsystems; reactions are grouped by the subsystem or pathway that their identifiers have in BiGG, VMH, KEGG or MetaCyc, so a group may be only a fragment of its pathway.

reaction | equation | compartment | EC | gene rule | PMID
L-Glutamate-ABC transport | L-Glutamate [extracellular space] + H2O [cytosol] + ATP [cytosol] → H+ [cytosol] + Phosphate [cytosol] + ADP [cytosol] + L-Glutamate [cytosol] | several | 3.6.3.21 | Annotation_Ak83.CDS.12096 and Annotation_Ak83.CDS.12098 and Annotation_Ak83.CDS.12099 and Annotation_Ak83.CDS.12097 | -
L-Aspartate-ABC transport | H2O [cytosol] + ATP [cytosol] + L-Aspartate [extracellular space] → H+ [cytosol] + Phosphate [cytosol] + ADP [cytosol] + L-Aspartate [cytosol] | several | 3.6.3.21 | Annotation_Ak83.CDS.12096 and Annotation_Ak83.CDS.12098 and Annotation_Ak83.CDS.12099 and Annotation_Ak83.CDS.12097 | - Closed in the default model.
L-aspartate transport inout via proton symport (2 H) | 2 H+ [extracellular space] + L-Aspartate [extracellular space] ⇌ 2 H+ [cytosol] + L-Aspartate [cytosol] | several | - | Annotation_Ak83.CDS.9699 | -
L-Leucine-ABC transport | H2O [cytosol] + ATP [cytosol] + L-Leucine [extracellular space] → H+ [cytosol] + Phosphate [cytosol] + ADP [cytosol] + L-Leucine [cytosol] | several | 3.6.3.22 | Annotation_Ak83.CDS.11448 or Annotation_Ak83.CDS.13334 or (Annotation_Ak83.CDS.9743 or Annotation_Ak83.CDS.13338 or Annotation_Ak83.CDS.13839) or (Annotation_Ak83.CDS.13442 or Annotation_Ak83.CDS.9745 or Annotation_Ak83.CDS.13336 or Annotation_Ak83.CDS.13837) or (Annotation_Ak83.CDS.13337 or Annotation_Ak83.CDS.6847 or Annotation_Ak83.CDS.13441) or (Annotation_Ak83.CDS.9742 or Annotation_Ak83.CDS.13443 or Annotation_Ak83.CDS.11780 or Annotation_Ak83.CDS.13339) | -
Ferrichrome ABC transport | Ferrichrome [extracellular space] + H2O [cytosol] + ATP [cytosol] → H+ [cytosol] + Phosphate [cytosol] + ADP [cytosol] + Ferrichrome [cytosol] | several | - | Annotation_Ak83.CDS.14001 and Annotation_Ak83.CDS.14002 and Annotation_Ak83.CDS.14003 | -
Maltotriose transport via ABC system | H2O [cytosol] + ATP [cytosol] + Amylotriose [extracellular space] → H+ [cytosol] + Phosphate [cytosol] + ADP [cytosol] + Amylotriose [cytosol] | several | 3.6.3.18 | (Annotation_Ak83.CDS.9923 or Annotation_Ak83.CDS.9335 or Annotation_Ak83.CDS.9849) and (Annotation_Ak83.CDS.10495 or Annotation_Ak83.CDS.9921 or Annotation_Ak83.CDS.10157 or Annotation_Ak83.CDS.9336) and (Annotation_Ak83.CDS.10460 or Annotation_Ak83.CDS.9847 or Annotation_Ak83.CDS.9492 or Annotation_Ak83.CDS.9333 or Annotation_Ak83.CDS.10365 or Annotation_Ak83.CDS.13368 or Annotation_Ak83.CDS.10493 or Annotation_Ak83.CDS.9922) and (Annotation_Ak83.CDS.13367 or Annotation_Ak83.CDS.3209 or Annotation_Ak83.CDS.9924 or Annotation_Ak83.CDS.9334 or Annotation_Ak83.CDS.9850) | -
proline betaine transport in via ABC system | Stachydrine [extracellular space] + H2O [cytosol] + ATP [cytosol] → H+ [cytosol] + Phosphate [cytosol] + ADP [cytosol] + Stachydrine [cytosol] | several | - | (Annotation_Ak83.CDS.13563 and Annotation_Ak83.CDS.13564 and Annotation_Ak83.CDS.13565) or (Annotation_Ak83.CDS.13043 and Annotation_Ak83.CDS.13044 and Annotation_Ak83.CDS.13045 and Annotation_Ak83.CDS.13046) | -
L-proline transport in via proton symport | H+ [extracellular space] + L-Proline [extracellular space] ⇌ H+ [cytosol] + L-Proline [cytosol] | several | - | Annotation_Ak83.CDS.8491 | -
EX_pro_L_e | L-Proline [extracellular space] ⇌ L-Proline [cytosol] | several | - | Annotation_Ak83.CDS.8491 | -
choline transport via ABC system (periplasm) | Choline [extracellular space] + H2O [cytosol] + ATP [cytosol] → H+ [cytosol] + Phosphate [cytosol] + ADP [cytosol] + Choline [cytosol] | several | - | Annotation_Ak83.CDS.13253 and Annotation_Ak83.CDS.13254 and Annotation_Ak83.CDS.13255 | -
D-galactose ABC transport | Galactose [extracellular space] + H2O [cytosol] + ATP [cytosol] → H+ [cytosol] + Phosphate [cytosol] + ADP [cytosol] + Galactose [cytosol] | several | - | (Annotation_Ak83.CDS.10011 and Annotation_Ak83.CDS.10010 and Annotation_Ak83.CDS.10009) or unknown gene | -
L-glutamine ABC transport | L-Glutamine [extracellular space] + H2O [cytosol] + ATP [cytosol] → H+ [cytosol] + Phosphate [cytosol] + ADP [cytosol] + L-Glutamine [cytosol] | several | 3.6.3.21, 7.4.2.1 | Annotation_Ak83.CDS.12099 and Annotation_Ak83.CDS.12098 and Annotation_Ak83.CDS.12097 and Annotation_Ak83.CDS.12096 | -
potassium transport in via proton symport (periplasm) | H+ [extracellular space] + K+ [extracellular space] ⇌ K+ [cytosol] + H+ [cytosol] | several | 2.A.37.-.- | (Annotation_Ak83.CDS.12347 and Annotation_Ak83.CDS.1227 and Annotation_Ak83.CDS.12081) or Annotation_Ak83.CDS.11356 or Annotation_Ak83.CDS.8774 | -
D-mannose transport via PEP:Pyr PTS (periplasm) | D-Mannose [extracellular space] + Phosphoenolpyruvate [cytosol] ⇌ Pyruvate [cytosol] + D-mannose-6-phosphate [cytosol] | several | - | Annotation_Ak83.CDS.14182 | -
L-methionine transport via diffusion (extracellular to periplasm) | L-Methionine [extracellular space] ⇌ L-Methionine [cytosol] | several | - | - | -
D-malate transport via proton symport (2 H) (periplasm) | D-Malate [extracellular space] + 2 H+ [extracellular space] ⇌ 2 H+ [cytosol] + D-Malate [cytosol] | several | - | Annotation_Ak83.CDS.9699 | -
L-asparagine ABC transport | L-Asparagine [extracellular space] + H2O [cytosol] + ATP [cytosol] → H+ [cytosol] + Phosphate [cytosol] + ADP [cytosol] + L-Asparagine [cytosol] | several | 3.6.3.21 | Annotation_Ak83.CDS.8022 and Annotation_Ak83.CDS.8021 and Annotation_Ak83.CDS.8020 and Annotation_Ak83.CDS.8019 and Annotation_Ak83.CDS.8018 | -
L-alanine ABC transport | L-Alanine [extracellular space] + H2O [cytosol] + ATP [cytosol] → H+ [cytosol] + Phosphate [cytosol] + ADP [cytosol] + L-Alanine [cytosol] | several | 3.6.3.22 | Annotation_Ak83.CDS.12099 and Annotation_Ak83.CDS.12098 and Annotation_Ak83.CDS.12097 and Annotation_Ak83.CDS.12096 | -
Methane transport via diffusion | Methane [extracellular space] ⇌ Methane [cytosol] | several | - | - | -
glycine reversible transport via sodium symport | Glycine [extracellular space] + Na+ [extracellular space] ⇌ Na+ [cytosol] + Glycine [cytosol] | several | - | Annotation_Ak83.CDS.12715 | -
D-trehalose ABC transport | TRHL [extracellular space] + H2O [cytosol] + ATP [cytosol] → H+ [cytosol] + Phosphate [cytosol] + ADP [cytosol] + TRHL [cytosol] | several | 3.6.3.18 | (Annotation_Ak83.CDS.9336 and Annotation_Ak83.CDS.9335 and Annotation_Ak83.CDS.9334 and Annotation_Ak83.CDS.9333) or (Annotation_Ak83.CDS.11205 and Annotation_Ak83.CDS.11206 and Annotation_Ak83.CDS.11207 and Annotation_Ak83.CDS.11209) | -
L-serine ABC transport | L-Serine [extracellular space] + H2O [cytosol] + ATP [cytosol] → H+ [cytosol] + Phosphate [cytosol] + ADP [cytosol] + L-Serine [cytosol] | several | 3.6.3.21 | Annotation_Ak83.CDS.12099 and Annotation_Ak83.CDS.12098 and Annotation_Ak83.CDS.12097 and Annotation_Ak83.CDS.12096 | -
transport of 4-hydroxybenzyl alcohol [extraorganism-cytosol](passive) | 4-Hydroxy-benzylalcohol [cytosol] → 4-Hydroxy-benzylalcohol [extracellular space] | several | - | - | -
Malonate transport via proton symport | Malonate [extracellular space] + 2 H+ [extracellular space] ⇌ 2 H+ [cytosol] + Malonate [cytosol] | several | - | Annotation_Ak83.CDS.7990 and Annotation_Ak83.CDS.7988 and Annotation_Ak83.CDS.7987 | -
5mta transport irreversible, extracellular | 5-Methylthioadenosine [cytosol] → 5-Methylthioadenosine [extracellular space] | several | - | unknown gene | -
M-inositol ABC transport | L-Inositol [extracellular space] + H2O [cytosol] + ATP [cytosol] → H+ [cytosol] + Phosphate [cytosol] + ADP [cytosol] + L-Inositol [cytosol] | several | - | Annotation_Ak83.CDS.9796 and Annotation_Ak83.CDS.9795 and Annotation_Ak83.CDS.9794 | -
Pyruvate ABC transport | Pyruvate [extracellular space] + H2O [cytosol] + ATP [cytosol] → H+ [cytosol] + Phosphate [cytosol] + ADP [cytosol] + Pyruvate [cytosol] | several | - | (Annotation_Ak83.CDS.10260 and Annotation_Ak83.CDS.2964 and Annotation_Ak83.CDS.10258) or (Annotation_Ak83.CDS.14163 and Annotation_Ak83.CDS.14162 and Annotation_Ak83.CDS.14161) | -
Acetic Acid transport via diffusion | Acetate [extracellular space] → Acetate [cytosol] | several | - | - | -
Formic Acid transport via diffusion | Formate [extracellular space] → Formate [cytosol] | several | - | - | -
formate dehydrogenase (quinone-8: 2 protons) | Ubiquinone-8 [cytosol] + 3 H+ [cytosol] + Formate [cytosol] → 2 H+ [extracellular space] + CO2 [cytosol] + Ubiquinol-8 [cytosol] | several | 1.2.2.1 | Annotation_Ak83.CDS.8076 and Annotation_Ak83.CDS.8075 and Annotation_Ak83.CDS.8074 and Annotation_Ak83.CDS.8073 | -
L-phenylalanine ABC transport | L-Phenylalanine [extracellular space] + H2O [cytosol] + ATP [cytosol] → H+ [cytosol] + Phosphate [cytosol] + ADP [cytosol] + L-Phenylalanine [cytosol] | several | - | Annotation_Ak83.CDS.12099 and Annotation_Ak83.CDS.12098 and Annotation_Ak83.CDS.12097 and Annotation_Ak83.CDS.12096 | -
L-tyrosine ABC transport | L-Tyrosine [extracellular space] + H2O [cytosol] + ATP [cytosol] → H+ [cytosol] + Phosphate [cytosol] + ADP [cytosol] + L-Tyrosine [cytosol] | several | - | Annotation_Ak83.CDS.12099 and Annotation_Ak83.CDS.12098 and Annotation_Ak83.CDS.12097 and Annotation_Ak83.CDS.12096 | -
Sucrose ABC transport | Sucrose [extracellular space] + H2O [cytosol] + ATP [cytosol] → H+ [cytosol] + Phosphate [cytosol] + Sucrose [cytosol] + ADP [cytosol] | several | - | (Annotation_Ak83.CDS.9336 and Annotation_Ak83.CDS.9335 and Annotation_Ak83.CDS.9334 and Annotation_Ak83.CDS.9333) or (Annotation_Ak83.CDS.11205 and Annotation_Ak83.CDS.11206 and Annotation_Ak83.CDS.11207 and Annotation_Ak83.CDS.11209) | -
D-fructose ABC transport | D-Fructose [extracellular space] + H2O [cytosol] + ATP [cytosol] → H+ [cytosol] + Phosphate [cytosol] + D-Fructose [cytosol] + ADP [cytosol] | several | - | Annotation_Ak83.CDS.10933 and Annotation_Ak83.CDS.10934 and Annotation_Ak83.CDS.10935 | -
L-cysteine ABC transport | L-Cysteine [extracellular space] + H2O [cytosol] + ATP [cytosol] → H+ [cytosol] + Phosphate [cytosol] + ADP [cytosol] + L-Cysteine [cytosol] | several | - | Annotation_Ak83.CDS.12099 and Annotation_Ak83.CDS.12098 and Annotation_Ak83.CDS.12097 and Annotation_Ak83.CDS.12096 | -
Glycerol ABC transport | Glycerol [extracellular space] + H2O [cytosol] + ATP [cytosol] → H+ [cytosol] + Phosphate [cytosol] + ADP [cytosol] + Glycerol [cytosol] | several | - | Annotation_Ak83.CDS.13882 and Annotation_Ak83.CDS.13881 and Annotation_Ak83.CDS.13880 and Annotation_Ak83.CDS.13879 and Annotation_Ak83.CDS.13878 and Annotation_Ak83.CDS.13877 | -
D-alanine:sodium symport | D-Alanine [extracellular space] + Na+ [extracellular space] → Na+ [cytosol] + D-Alanine [cytosol] | several | - | Annotation_Ak83.CDS.12715 | -
N-Acetyl-D-Glucosamine transport via diffusion | N-Acetyl-D-glucosamine [extracellular space] → N-Acetyl-D-glucosamine [cytosol] | several | - | - | -
Adenine transport via diffusion | Adenine [extracellular space] → Adenine [cytosol] | several | - | - | -
Acetoacetic Acid transport via diffusion | Acetoacetate [extracellular space] → Acetoacetate [cytosol] | several | - | - | -
Thymine transport via diffusion | Thymine [extracellular space] → Thymine [cytosol] | several | - | - | -
Agmatine ABC transport | Agmatine [extracellular space] + H2O [cytosol] + ATP [cytosol] → H+ [cytosol] + Phosphate [cytosol] + ADP [cytosol] + Agmatine [cytosol] | several | - | Annotation_Ak83.CDS.13053 and Annotation_Ak83.CDS.13054 and Annotation_Ak83.CDS.13055 and Annotation_Ak83.CDS.13056 | -
Glycogen transport via diffusion | Glycogen [extracellular space] → Glycogen [cytosol] | several | - | - | -
D-cellobiose ABC transport | CELB [extracellular space] + H2O [cytosol] + ATP [cytosol] → H+ [cytosol] + Phosphate [cytosol] + CELB [cytosol] + ADP [cytosol] | several | - | Annotation_Ak83.CDS.12708 and Annotation_Ak83.CDS.12709 and Annotation_Ak83.CDS.12710 and Annotation_Ak83.CDS.12711 | -
L-Lactic Acid transport via diffusion | L-Lactate [extracellular space] → L-Lactate [cytosol] | several | - | - | -
L-threonine ABC transport | L-Threonine [extracellular space] + H2O [cytosol] + ATP [cytosol] → H+ [cytosol] + Phosphate [cytosol] + ADP [cytosol] + L-Threonine [cytosol] | several | - | Annotation_Ak83.CDS.12099 and Annotation_Ak83.CDS.12098 and Annotation_Ak83.CDS.12097 and Annotation_Ak83.CDS.12096 | -
2-Aminoethanol transport via diffusion | Aminoethanol [extracellular space] → Aminoethanol [cytosol] | several | - | - | -
Adenosine transport via diffusion | Adenosine [extracellular space] → Adenosine [cytosol] | several | - | - | -
Thymidine transport via diffusion | Thymidine [extracellular space] → Thymidine [cytosol] | several | - | - | -
D-arabinose ABC transport | D-Arabinose [extracellular space] + H2O [cytosol] + ATP [cytosol] → H+ [cytosol] + Phosphate [cytosol] + ADP [cytosol] + D-Arabinose [cytosol] | several | - | Annotation_Ak83.CDS.7964 and Annotation_Ak83.CDS.7963 and Annotation_Ak83.CDS.7962 and Annotation_Ak83.CDS.7961 | -
D-glutamic acid transport via diffusion | D-Glutamate [extracellular space] → D-Glutamate [cytosol] | several | - | - | -
Methylamine transport via diffusion | Methanamine [extracellular space] → Methanamine [cytosol] | several | - | - | -
Protocatechuate ABC transport | Protocatechuate [extracellular space] + H2O [cytosol] + ATP [cytosol] → H+ [cytosol] + Phosphate [cytosol] + ADP [cytosol] + Protocatechuate [cytosol] | several | - | Annotation_Ak83.CDS.9741 and Annotation_Ak83.CDS.9742 and Annotation_Ak83.CDS.9743 and Annotation_Ak83.CDS.9744 and Annotation_Ak83.CDS.9745 | -
Guanine transport via diffusion | Guanine [extracellular space] → Guanine [cytosol] | several | - | - | -
Homoserine ABC transport | L-Homoserine [extracellular space] + H2O [cytosol] + ATP [cytosol] → H+ [cytosol] + Phosphate [cytosol] + ADP [cytosol] + L-Homoserine [cytosol] | several | - | Annotation_Ak83.CDS.10987 and unknown genes | -
Inosine transport via diffusion | Inosine [extracellular space] → Inosine [cytosol] | several | - | - | -
Uridine ABC transport | Uridine [extracellular space] + H2O [cytosol] + ATP [cytosol] → H+ [cytosol] + Phosphate [cytosol] + ADP [cytosol] + Uridine [cytosol] | several | - | Annotation_Ak83.CDS.13310 and Annotation_Ak83.CDS.13312 and Annotation_Ak83.CDS.13313 and Annotation_Ak83.CDS.13314 | -
L-citrulline ABC transport | Citrulline [extracellular space] + H2O [cytosol] + ATP [cytosol] → H+ [cytosol] + Phosphate [cytosol] + ADP [cytosol] + Citrulline [cytosol] | several | - | Annotation_Ak83.CDS.10502 and Annotation_Ak83.CDS.10501 and Annotation_Ak83.CDS.10500 and unknown gene | -
D-glucosamine ABC transport | GLUM [extracellular space] + H2O [cytosol] + ATP [cytosol] → H+ [cytosol] + Phosphate [cytosol] + ADP [cytosol] + GLUM [cytosol] | several | - | (Annotation_Ak83.CDS.10466 and Annotation_Ak83.CDS.10465 and Annotation_Ak83.CDS.10464 and Annotation_Ak83.CDS.10463) or (Annotation_Ak83.CDS.10460 and Annotation_Ak83.CDS.10457 and Annotation_Ak83.CDS.10456 and Annotation_Ak83.CDS.10455) or unknown gene | -
gamma-Amino Butyric Acid transport via diffusion | GABA [extracellular space] → GABA [cytosol] | several | - | - | -
Urate transport via diffusion | Urate [extracellular space] → Urate [cytosol] | several | - | - | -
Guanosine transport via diffusion | Guanosine [extracellular space] → Guanosine [cytosol] | several | - | - | -
Histamine transport via diffusion | Histamine [extracellular space] → Histamine [cytosol] | several | - | - | -
D-mannitol ABC transport | D-Mannitol [extracellular space] + H2O [cytosol] + ATP [cytosol] → H+ [cytosol] + Phosphate [cytosol] + ADP [cytosol] + D-Mannitol [cytosol] | several | - | Annotation_Ak83.CDS.13882 and Annotation_Ak83.CDS.13881 and Annotation_Ak83.CDS.13880 and Annotation_Ak83.CDS.13879 and Annotation_Ak83.CDS.13878 and Annotation_Ak83.CDS.13877 | -
D-aspartic acid transport via diffusion | D-Aspartate [extracellular space] → D-Aspartate [cytosol] | several | - | - | -
5-Aminovaleric acid transport via diffusion | 5-Aminopentanoate [extracellular space] → 5-Aminopentanoate [cytosol] | several | - | - | -
Cytidine transport via diffusion | Cytidine [extracellular space] → Cytidine [cytosol] | several | - | - | -
Tyramine transport via diffusion | Tyramine [extracellular space] → Tyramine [cytosol] | several | - | - | -
Formamide transport via diffusion | Formamide [extracellular space] → Formamide [cytosol] | several | - | - | -
D-raffinose ABC transport | Melitose [extracellular space] + H2O [cytosol] + ATP [cytosol] → H+ [cytosol] + Phosphate [cytosol] + ADP [cytosol] + Melitose [cytosol] | several | - | Annotation_Ak83.CDS.9660 and Annotation_Ak83.CDS.9659 and Annotation_Ak83.CDS.9658 and Annotation_Ak83.CDS.9657 | -
I-erythritol ABC transport | Phycite [extracellular space] + H2O [cytosol] + ATP [cytosol] → H+ [cytosol] + Phosphate [cytosol] + ADP [cytosol] + Phycite [cytosol] | several | - | Annotation_Ak83.CDS.13025 and Annotation_Ak83.CDS.13026 and Annotation_Ak83.CDS.13027 and Annotation_Ak83.CDS.13028 and Annotation_Ak83.CDS.13029 | -
N-Acetyl-D-mannosamine transport via diffusion | N-Acetyl-D-mannosamine [extracellular space] → N-Acetyl-D-mannosamine [cytosol] | several | - | - | -
D-lysine transport via diffusion | D-Lysine [extracellular space] → D-Lysine [cytosol] | several | - | - | -
D-sorbitol ABC transport | Sorbitol [extracellular space] + H2O [cytosol] + ATP [cytosol] → H+ [cytosol] + Phosphate [cytosol] + ADP [cytosol] + Sorbitol [cytosol] | several | - | Annotation_Ak83.CDS.13025 and Annotation_Ak83.CDS.13026 and Annotation_Ak83.CDS.13027 and Annotation_Ak83.CDS.13028 and Annotation_Ak83.CDS.13029 | -
D-tagatose ABC transport | D-Tagatose [extracellular space] + H2O [cytosol] + ATP [cytosol] → H+ [cytosol] + Phosphate [cytosol] + ADP [cytosol] + D-Tagatose [cytosol] | several | - | (Annotation_Ak83.CDS.8125 and Annotation_Ak83.CDS.8124 and Annotation_Ak83.CDS.8123 and Annotation_Ak83.CDS.8122) or (Annotation_Ak83.CDS.10237 and Annotation_Ak83.CDS.10236 and Annotation_Ak83.CDS.10235) | -
Ethylamine transport via diffusion | Ethylamine [extracellular space] → Ethylamine [cytosol] | several | - | - | -
Trigonelline ABC transport | Gynesine [extracellular space] + H2O [cytosol] + ATP [cytosol] → H+ [cytosol] + Phosphate [cytosol] + ADP [cytosol] + Gynesine [cytosol] | several | - | Annotation_Ak83.CDS.8944 and Annotation_Ak83.CDS.8943 and Annotation_Ak83.CDS.8942 and Annotation_Ak83.CDS.8941 | -
L-fucose ABC transport | L-Fucose [extracellular space] + H2O [cytosol] + ATP [cytosol] → H+ [cytosol] + Phosphate [cytosol] + ADP [cytosol] + L-Fucose [cytosol] | several | - | (Annotation_Ak83.CDS.14161 and Annotation_Ak83.CDS.14162 and Annotation_Ak83.CDS.14163) or (Annotation_Ak83.CDS.9223 and Annotation_Ak83.CDS.9222 and Annotation_Ak83.CDS.9221) or (Annotation_Ak83.CDS.7964 and Annotation_Ak83.CDS.7963 and Annotation_Ak83.CDS.7962 and Annotation_Ak83.CDS.7961) | -
(R)-3-hydroxybutyric acid transport via diffusion | (R)-3-Hydroxybutanoate [extracellular space] → (R)-3-Hydroxybutanoate [cytosol] | several | - | - | -
N-Acetyl-D-Galactosamine transport via diffusion | N-Acetyl-D-chondrosamine [extracellular space] → N-Acetyl-D-chondrosamine [cytosol] | several | - | - | -
trans-4-hydroxy-L-proline ABC transport | trans-4-Hydroxy-L-proline [extracellular space] + H2O [cytosol] + ATP [cytosol] → H+ [cytosol] + Phosphate [cytosol] + ADP [cytosol] + trans-4-Hydroxy-L-proline [cytosol] | several | - | Annotation_Ak83.CDS.9392 and Annotation_Ak83.CDS.9391 and Annotation_Ak83.CDS.9390 and Annotation_Ak83.CDS.9389 | -
Salicin ABC transport | Salicin [extracellular space] + H2O [cytosol] + ATP [cytosol] → H+ [cytosol] + Phosphate [cytosol] + Salicin [cytosol] + ADP [cytosol] | several | - | Annotation_Ak83.CDS.12708 and Annotation_Ak83.CDS.12709 and Annotation_Ak83.CDS.12710 and Annotation_Ak83.CDS.12711 | -
Stachyose transport via diffusion | Stachyose [extracellular space] → Stachyose [cytosol] | several | - | - | -
Dulcitol ABC transport | Dulcose [extracellular space] + H2O [cytosol] + ATP [cytosol] → H+ [cytosol] + Phosphate [cytosol] + ADP [cytosol] + Dulcose [cytosol] | several | - | (Annotation_Ak83.CDS.13299 and Annotation_Ak83.CDS.13298 and Annotation_Ak83.CDS.13297 and Annotation_Ak83.CDS.13296) or (Annotation_Ak83.CDS.10237 and Annotation_Ak83.CDS.10236 and Annotation_Ak83.CDS.10235) | -
Palatinose ABC transport | Palatinose [extracellular space] + H2O [cytosol] + ATP [cytosol] → H+ [cytosol] + Phosphate [cytosol] + ADP [cytosol] + Palatinose [cytosol] | several | - | Annotation_Ak83.CDS.9336 and Annotation_Ak83.CDS.9335 and Annotation_Ak83.CDS.9334 and Annotation_Ak83.CDS.9333 | -
Xanthosine transport via diffusion | Xanthosine [extracellular space] → Xanthosine [cytosol] | several | - | - | -
L-Pyroglutamic Acid transport via diffusion | 5-Oxoproline [extracellular space] → 5-Oxoproline [cytosol] | several | - | - | -
D-arabitol transport via diffusion | D-Lyxitol [extracellular space] → D-Lyxitol [cytosol] | several | - | - | -
D-galactosamine ABC transport | D-Chondrosamine [extracellular space] + H2O [cytosol] + ATP [cytosol] → H+ [cytosol] + Phosphate [cytosol] + ADP [cytosol] + D-Chondrosamine [cytosol] | several | - | (Annotation_Ak83.CDS.10466 and Annotation_Ak83.CDS.10465 and Annotation_Ak83.CDS.10464 and Annotation_Ak83.CDS.10463) or (Annotation_Ak83.CDS.10460 and Annotation_Ak83.CDS.10457 and Annotation_Ak83.CDS.10456 and Annotation_Ak83.CDS.10455) | -
6-Aminocaproic acid transport via diffusion | Epsilcapramine [extracellular space] → Epsilcapramine [cytosol] | several | - | - | -
cis-4-hydroxy-D-proline ABC transport | cis-4-Hydroxy-D-proline [extracellular space] + H2O [cytosol] + ATP [cytosol] → H+ [cytosol] + Phosphate [cytosol] + ADP [cytosol] + cis-4-Hydroxy-D-proline [cytosol] | several | - | Annotation_Ak83.CDS.9392 and Annotation_Ak83.CDS.9391 and Annotation_Ak83.CDS.9390 and Annotation_Ak83.CDS.9389 | -
Mannosamine transport via diffusion | D-Mannosamine [extracellular space] → D-Mannosamine [cytosol] | several | - | - | -
Methyl beta-D-galactopyranoside ABC transport | Methyl beta-D-galactoside [extracellular space] + H2O [cytosol] + ATP [cytosol] → H+ [cytosol] + Phosphate [cytosol] + ADP [cytosol] + Methyl beta-D-galactoside [cytosol] | several | - | Annotation_Ak83.CDS.10139 and Annotation_Ak83.CDS.10138 and Annotation_Ak83.CDS.10137 | -
Phenylethylamine transport via diffusion | Phenethylamine [extracellular space] → Phenethylamine [cytosol] | several | - | - | -
D-melibiose ABC transport | Melibiose [extracellular space] + H2O [cytosol] + ATP [cytosol] → H+ [cytosol] + Phosphate [cytosol] + ADP [cytosol] + Melibiose [cytosol] | several | - | Annotation_Ak83.CDS.9660 and Annotation_Ak83.CDS.9659 and Annotation_Ak83.CDS.9658 and Annotation_Ak83.CDS.9657 | -
Acetamide transport via diffusion | Acetamide [extracellular space] → Acetamide [cytosol] | several | - | - | -
Psicose ABC transport | D-Psicose [extracellular space] + H2O [cytosol] + ATP [cytosol] → H+ [cytosol] + Phosphate [cytosol] + ADP [cytosol] + D-Psicose [cytosol] | several | - | Annotation_Ak83.CDS.9188 and Annotation_Ak83.CDS.9187 and Annotation_Ak83.CDS.9186 and Annotation_Ak83.CDS.9185 | -
Biuret transport via diffusion | Biuret [extracellular space] → Biuret [cytosol] | several | - | - | -
Lactulose ABC transport | Lactulose [extracellular space] + H2O [cytosol] + ATP [cytosol] → H+ [cytosol] + Phosphate [cytosol] + ADP [cytosol] + Lactulose [cytosol] | several | - | Annotation_Ak83.CDS.10139 and Annotation_Ak83.CDS.10138 and Annotation_Ak83.CDS.10137 | -
Gentiobiose ABC transport | Gentiobiose [extracellular space] + H2O [cytosol] + ATP [cytosol] → H+ [cytosol] + Phosphate [cytosol] + Gentiobiose [cytosol] + ADP [cytosol] | several | - | Annotation_Ak83.CDS.12708 and Annotation_Ak83.CDS.12709 and Annotation_Ak83.CDS.12710 and Annotation_Ak83.CDS.12711 | -
Dextrin ABC transport | Dextrin [extracellular space] + H2O [cytosol] + ATP [cytosol] → H+ [cytosol] + Phosphate [cytosol] + ADP [cytosol] + Dextrin [cytosol] | several | - | Annotation_Ak83.CDS.14100 and Annotation_Ak83.CDS.14101 and Annotation_Ak83.CDS.14102 and Annotation_Ak83.CDS.14103 | -
Pectin transport via diffusion | Pectin [extracellular space] → Pectin [cytosol] | several | - | - | -
b-Methyl-D-Glucoside transport via diffusion | b-Methyl-D-Glucoside [extracellular space] → b-Methyl-D-Glucoside [cytosol] | several | - | - | -
Laminarin transport via diffusion | Laminarin [extracellular space] → Laminarin [cytosol] | several | - | - | -
Adonitol ABC transport | Ribitol [extracellular space] + H2O [cytosol] + ATP [cytosol] → H+ [cytosol] + Phosphate [cytosol] + ADP [cytosol] + Ribitol [cytosol] | several | - | Annotation_Ak83.CDS.13025 and Annotation_Ak83.CDS.13026 and Annotation_Ak83.CDS.13027 and Annotation_Ak83.CDS.13028 and Annotation_Ak83.CDS.13029 | -
L-arabitol ABC transport | L-Lyxitol [extracellular space] + H2O [cytosol] + ATP [cytosol] → H+ [cytosol] + Phosphate [cytosol] + ADP [cytosol] + L-Lyxitol [cytosol] | several | - | Annotation_Ak83.CDS.13025 and Annotation_Ak83.CDS.13026 and Annotation_Ak83.CDS.13027 and Annotation_Ak83.CDS.13028 and Annotation_Ak83.CDS.13029 | -
D-proline ABC transport | D-Proline [extracellular space] + H2O [cytosol] + ATP [cytosol] → H+ [cytosol] + Phosphate [cytosol] + ADP [cytosol] + D-Proline [cytosol] | several | - | Annotation_Ak83.CDS.9392 and Annotation_Ak83.CDS.9391 and Annotation_Ak83.CDS.9390 and Annotation_Ak83.CDS.9389 | -
L-Ectoine ABC transport | Ectoine [extracellular space] + H2O [cytosol] + ATP [cytosol] → H+ [cytosol] + Phosphate [cytosol] + ADP [cytosol] + Ectoine [cytosol] | several | - | Annotation_Ak83.CDS.9234 and Annotation_Ak83.CDS.9233 and Annotation_Ak83.CDS.9232 and Annotation_Ak83.CDS.9231 | -
Hydroxyectoine ABC transport | 5-Hydroxyectoine [extracellular space] + H2O [cytosol] + ATP [cytosol] → H+ [cytosol] + Phosphate [cytosol] + ADP [cytosol] + 5-Hydroxyectoine [cytosol] | several | - | Annotation_Ak83.CDS.9234 and Annotation_Ak83.CDS.9233 and Annotation_Ak83.CDS.9232 and Annotation_Ak83.CDS.9231 | -
L-rhamnose ABC transport | L-Rhamnose [extracellular space] + H2O [cytosol] + ATP [cytosol] → H+ [cytosol] + Phosphate [cytosol] + ADP [cytosol] + L-Rhamnose [cytosol] | several | - | Annotation_Ak83.CDS.11138 and Annotation_Ak83.CDS.11139 and Annotation_Ak83.CDS.11140 and Annotation_Ak83.CDS.11141 and Annotation_Ak83.CDS.11143 | -
2-aminoethylphosphonate ABC transport | Ciliatine [extracellular space] + H2O [cytosol] + ATP [cytosol] → H+ [cytosol] + Phosphate [cytosol] + ADP [cytosol] + Ciliatine [cytosol] | several | - | (Annotation_Ak83.CDS.10340 and Annotation_Ak83.CDS.10341 and Annotation_Ak83.CDS.10342 and Annotation_Ak83.CDS.10343) or unknown gene | -
N2 gas transport by diffusion | N2 [extracellular space] ⇌ N2 [cytosol] | several | - | - | -
cob(I)alamine transport by diffusion | Cbl [extracellular space] ⇌ Cbl [cytosol] | several | - | - | -
Homocitrate ABC transport | Homocitrate [extracellular space] + H2O [cytosol] + ATP [cytosol] → H+ [cytosol] + Phosphate [cytosol] + ADP [cytosol] + Homocitrate [cytosol] | several | - | unknown gene | -
H2 diffusion out | H2 [cytosol] → H2 [extracellular space] | several | - | - | -